One subsystem of Citrobacter_youngae_Metacyc (JunGeng/Microbiota-D3), a genome-scale metabolic model of Citrobacter youngae: 3 reactions and 6 genes.

1. cob(I)alamin-dependent methionine synthase, EC 2.1.1.13
   5-METHYL-THF-GLU-N + L-homocysteine → L-methionine + H4PteGlun  (system)
   Genes: WP_124021095.1

2. aspartate kinase;aspartokinase, EC 2.7.2.4
   ATP + L-aspartate → ADP + L-aspartyl-4-phosphate  (system)
   Genes: metL [WP_048213987.1] or WP_124020736.1 or WP_124021081.1

3. aspartate semialdehyde dehydrogenase;aspartate-beta-semialdehyde dehydrogenase;aspartate-semialdehyde dehydrogenase, EC 1.2.1.11
   L-aspartate 4-semialdehyde + NADP+ + phosphate ⇌ L-aspartyl-4-phosphate + NADPH + H+  (system)
   Genes: QRZ63_RS15445 [WP_048211052.1] or WP_124021964.1

Genes: WP_124021095.1, metL, WP_124020736.1, WP_124021081.1, QRZ63_RS15445, WP_124021964.1

Subsystem: L-methionine biosynthesis IV (archaea)